Transport [c, er] in Saccharomyces cerevisiae S288C
Subsystem of Model Exported from COBRA Toolbox (hongzhonglu/yeast_GEM_multi_omics_analysis), a genome-scale metabolic model of Saccharomyces cerevisiae S288C. It holds 27 reactions and 3 genes.

reaction | equation | compartment | EC | gene rule | PMID
r_1562: 1D-myo-inositol 1-phosphate transport | 1D-myo-inositol 1-phosphate (s_0127) ⇌ 1D-myo-inositol 1-phosphate (s_0126) | cytoplasm | - | - | -
r_1645: ADP transport | ADP (s_0394) ⇌ ADP (s_0395) | cytoplasm | - | - | -
r_1661: ATP transport | ATP (s_0434) ⇌ ATP (s_0435) | cytoplasm | - | - | -
r_1691: CO2 transport | CO2 (s_0456) ⇌ CO2 (s_0457) | cytoplasm | - | - | -
r_1698: coenzyme A transport | CoA (s_0529) ⇌ CoA (s_0530) | cytoplasm | - | - | -
r_1748: dolichol phosphate transport | dolichyl phosphate (s_0645) ⇌ dolichyl phosphate (s_0646) | cytoplasm | - | - | -
r_1754: ergosta-5,6,22,24,(28)-tetraen-3beta-ol transport | ergosta-5,7,22,24(28)-tetraen-3beta-ol (s_0662) ⇌ ergosta-5,7,22,24(28)-tetraen-3beta-ol (s_0663) | cytoplasm | - | - | -
r_1758: ergosterol transport | ergosterol (s_0667) ⇌ ergosterol (s_0666) | cytoplasm | - | - | -
r_1825: H+ diffusion | H+ (s_0794) ⇌ H+ (s_0795) | cytoplasm | - | - | -
r_1833: hexacosanoyl-CoA transport | hexacosanoyl-CoA (s_0816) ⇌ hexacosanoyl-CoA (s_0817) | cytoplasm | - | - | -
r_1907: L-serine transport | L-serine (s_1039) ⇌ L-serine (s_1040) | cytoplasm | - | GAP1 | -
r_1932: mannan transport | mannan (s_1107) ⇌ mannan (s_1108) | cytoplasm | - | - | -
r_1963: NADP(+) transport | NADP(+) (s_1207) ⇌ NADP(+) (s_1208) | cytoplasm | - | - | -
r_1964: NADPH transport | NADPH (s_1212) ⇌ NADPH (s_1213) | cytoplasm | - | - | -
r_1977: O2 transport | oxygen (s_1275) ⇌ oxygen (s_1276) | cytoplasm | - | - | -
r_1995: palmitoyl-CoA transport | palmitoyl-CoA (s_1302) ⇌ palmitoyl-CoA (s_1303) | cytoplasm | - | - | -
r_2053: squalene transport | squalene (s_1447) ⇌ squalene (s_1448) | cytoplasm | - | - | -
r_2054: squalene-2,3-epoxide transport | (S)-2,3-epoxysqualene (s_0038) ⇌ (S)-2,3-epoxysqualene (s_0037) | cytoplasm | - | - | -
r_2063: tetracosanoyl-CoA transport | tetracosanoyl-CoA (s_1479) ⇌ tetracosanoyl-CoA (s_1480) | cytoplasm | - | - | -
r_2094: water diffusion | H2O (s_0803) ⇌ H2O (s_0804) | cytoplasm | - | AQY2 or AQY1 | -
r_4055: long-chain base transport | long-chain base backbone (s_3726) → long-chain base backbone (s_3727) | cytoplasm | - | - | -
r_4056: long-chain base phosphate transport | long-chain base phosphate backbone (s_3728) → long-chain base phosphate backbone (s_3729) | cytoplasm | - | - | -
r_4602: acetate transport | acetate (s_0362) ⇌ acetate (s_0363) | cytoplasm | - | - | -
r_4606: O-phosphoethanolamine transport | H+ (s_0794) + O-phosphoethanolamine (s_1239) ⇌ H+ (s_0795) + O-phosphoethanolamine (s_1240) | cytoplasm | - | - | -
r_4616: UMP transport | UMP (s_1545) ⇌ UMP (s_3781) | cytoplasm | - | - | -
r_4618: glutathione transport | glutathione (s_0750) ⇌ glutathione (s_3831) | cytoplasm | - | - | -
r_4627: UDP-D-glucose transport | UDP-D-glucose (s_1543) ⇌ UDP-D-glucose (s_4015) | cytoplasm | - | - | -